A KEGG organism pathway
Organism: Vibrio cholerae O1 2012EL-2176 (Prokaryotes > Bacteria > other Gammaproteobacteria > Vibrio)
The steps and any description are KEGG's general ones. This genome's genes are matched to them by orthology.

Reaction sequence 1
(1) Pyruvate + Thiamin diphosphate => 2-(alpha-Hydroxyethyl)thiamine diphosphate. Pyruvate + Thiamin diphosphate <=> 2-(alpha-Hydroxyethyl)thiamine diphosphate + CO2 (R00014, EC 1.2.4.1). Catalysed by pyruvate dehydrogenase E1 component: aceE (EN18_15105).
(2) 2-(alpha-Hydroxyethyl)thiamine diphosphate + Enzyme N6-(lipoyl)lysine <=> [Dihydrolipoyllysine-residue acetyltransferase] S-acetyldihydrolipoyllysine + Thiamin diphosphate (R03270, EC 1.2.4.1). Catalysed by pyruvate dehydrogenase E1 component: aceE.
(3) [Dihydrolipoyllysine-residue acetyltransferase] S-acetyldihydrolipoyllysine => Acetyl-CoA + Enzyme N6-(dihydrolipoyl)lysine. Acetyl-CoA + Enzyme N6-(dihydrolipoyl)lysine <=> CoA + [Dihydrolipoyllysine-residue acetyltransferase] S-acetyldihydrolipoyllysine (R02569, EC 2.3.1.12). Catalysed by pyruvate dehydrogenase E2 component (dihydrolipoyllysine-residue acetyltransferase): aceF (EN18_15100).
Alternative to steps 1-3: Pyruvate => Acetyl-CoA. Pyruvate + CoA + NAD+ <=> Acetyl-CoA + CO2 + NADH + H+ (R00209, EC 1.2.1.104). Catalysed by pyruvate dehydrogenase E1 component: aceE; dihydrolipoyl dehydrogenase: EN18_15095, EN18_16220; pyruvate dehydrogenase E2 component (dihydrolipoyllysine-residue acetyltransferase): aceF. Alternatively: 2 Reduced ferredoxin + Acetyl-CoA + CO2 + 2 H+ <=> 2 Oxidized ferredoxin + Pyruvate + CoA (R01196, EC 1.2.7.1). Catalysed by pyruvate-ferredoxin/flavodoxin oxidoreductase: EN18_01070. Alternatively: Pyruvate + CoA + Oxidized flavodoxin <=> Acetyl-CoA + CO2 + Reduced flavodoxin (R10866, EC 1.2.8.1). Catalysed by pyruvate-ferredoxin/flavodoxin oxidoreductase: EN18_01070.
(4) Enzyme N6-(dihydrolipoyl)lysine <=> Enzyme N6-(lipoyl)lysine. Enzyme N6-(dihydrolipoyl)lysine + NAD+ <=> Enzyme N6-(lipoyl)lysine + NADH + H+ (R07618, EC 1.8.1.4). Catalysed by dihydrolipoyl dehydrogenase: EN18_15095, EN18_16220.

Reaction sequence 2
(1) Octanoyl-[acp] => [Lipoyl-carrier protein E2]-N6-octanoyl-L-lysine. Octanoyl-[acp] + Lipoyl-carrier protein E2 <=> [Lipoyl-carrier protein E2]-N6-octanoyl-L-lysine + Acyl-carrier protein (R12427, EC 2.3.1.181). Catalysed by lipoyl(octanoyl) transferase: EN18_08070.
(2) [Lipoyl-carrier protein E2]-N6-octanoyl-L-lysine => Enzyme N6-(dihydrolipoyl)lysine. [Lipoyl-carrier protein E2]-N6-octanoyl-L-lysine + [Fe-S] cluster scaffold protein carrying a [4Fe-4S]2+ cluster + 2 S-Adenosyl-L-methionine + 2 Reduced [2Fe-2S] ferredoxin + 8 H+ <=> Enzyme N6-(dihydrolipoyl)lysine + [Fe-S] cluster scaffold protein + 2 Hydrogen sulfide + 4 Fe2+ + 2 L-Methionine + 2 5'-Deoxyadenosine + 2 Oxidized [2Fe-2S] ferredoxin (R12423, EC 2.8.1.8). Catalysed by lipoyl synthase: EN18_08065.
(3) From the substrate of step 1: Octanoyl-[acp] => [Glycine cleavage system H]-N6-octanoyl-L-lysine. Octanoyl-[acp] + Glycine cleavage system H <=> [Glycine cleavage system H]-N6-octanoyl-L-lysine + Acyl-carrier protein (R12428, EC 2.3.1.181). Catalysed by lipoyl(octanoyl) transferase: EN18_08070.
(4) [Glycine cleavage system H]-N6-octanoyl-L-lysine => Dihydrolipoylprotein. [Glycine cleavage system H]-N6-octanoyl-L-lysine + [Fe-S] cluster scaffold protein carrying a [4Fe-4S]2+ cluster + 2 S-Adenosyl-L-methionine + 2 Reduced [2Fe-2S] ferredoxin + 8 H+ <=> Dihydrolipoylprotein + [Fe-S] cluster scaffold protein + 2 Hydrogen sulfide + 4 Fe2+ + 2 L-Methionine + 2 5'-Deoxyadenosine + 2 Oxidized [2Fe-2S] ferredoxin (R12424, EC 2.8.1.8). Catalysed by lipoyl synthase: EN18_08065.

Reaction sequence 3
(1) Glycine + Lipoylprotein <=> [Protein]-S8-aminomethyldihydrolipoyllysine + CO2 (R03425, EC 1.4.4.2). Catalysed by glycine cleavage system P protein (glycine dehydrogenase): EN18_00105.
(2) [Protein]-S8-aminomethyldihydrolipoyllysine + Tetrahydrofolate <=> Dihydrolipoylprotein + 5,10-Methylenetetrahydrofolate + Ammonia (R04125, EC 2.1.2.10). Catalysed by glycine cleavage system T protein (aminomethyltransferase): gcvT (EN18_00125).
(3) Dihydrolipoylprotein <=> Lipoylprotein. Dihydrolipoylprotein + NAD+ <=> Lipoylprotein + NADH + H+ (R03815, EC 1.8.1.4). Catalysed by dihydrolipoyl dehydrogenase: EN18_15095, EN18_16220.
(4) From the substrate of step 2: Glycine + Tetrahydrofolate => Ammonia + 5,10-Methylenetetrahydrofolate. Glycine + Tetrahydrofolate + NAD+ <=> 5,10-Methylenetetrahydrofolate + Ammonia + CO2 + NADH + H+ (R01221, EC 1.4.1.27). Catalysed by glycine cleavage system P protein (glycine dehydrogenase): EN18_00105; dihydrolipoyl dehydrogenase: EN18_15095, EN18_16220; glycine cleavage system T protein (aminomethyltransferase): gcvT; glycine cleavage system H protein: EN18_00110.

Further reactions
2-Oxoglutarate + Thiamin diphosphate => 3-Carboxy-1-hydroxypropyl-ThPP. 2-Oxoglutarate + Thiamin diphosphate <=> 3-Carboxy-1-hydroxypropyl-ThPP + CO2 (R00621, EC 1.2.4.2). Catalysed by 2-oxoglutarate dehydrogenase E1 component: EN18_13530.
3-Carboxy-1-hydroxypropyl-ThPP + Enzyme N6-(lipoyl)lysine <=> [Dihydrolipoyllysine-residue succinyltransferase] S-succinyldihydrolipoyllysine + Thiamin diphosphate (R03316, EC 1.2.4.2). Catalysed by 2-oxoglutarate dehydrogenase E1 component: EN18_13530.
[Dihydrolipoyllysine-residue succinyltransferase] S-glutaryldihydrolipoyllysine => Enzyme N6-(dihydrolipoyl)lysine + Glutaryl-CoA. Glutaryl-CoA + Enzyme N6-(dihydrolipoyl)lysine <=> CoA + [Dihydrolipoyllysine-residue succinyltransferase] S-glutaryldihydrolipoyllysine (R02571, EC 2.3.1.61). Catalysed by 2-oxoglutarate dehydrogenase E2 component (dihydrolipoamide succinyltransferase): EN18_13525.
[Dihydrolipoyllysine-residue succinyltransferase] S-succinyldihydrolipoyllysine => Succinyl-CoA + Enzyme N6-(dihydrolipoyl)lysine. Succinyl-CoA + Enzyme N6-(dihydrolipoyl)lysine <=> CoA + [Dihydrolipoyllysine-residue succinyltransferase] S-succinyldihydrolipoyllysine (R02570, EC 2.3.1.61). Catalysed by 2-oxoglutarate dehydrogenase E2 component (dihydrolipoamide succinyltransferase): EN18_13525.
(R)-Lipoate => Lipoyl-AMP. ATP + (R)-Lipoate <=> Diphosphate + Lipoyl-AMP (R07770, EC 6.3.1.20). Catalysed by lipoate---protein ligase: lplA (EN18_10175).
Octanoic acid => [Lipoyl-carrier protein E2]-N6-octanoyl-L-lysine. ATP + Octanoic acid + Lipoyl-carrier protein E2 <=> [Lipoyl-carrier protein E2]-N6-octanoyl-L-lysine + AMP + Diphosphate (R12429, EC 6.3.1.20). Catalysed by lipoate---protein ligase: lplA.
(R)-Lipoate => Lipoylprotein. ATP + (R)-Lipoate + Glycine cleavage system H <=> Lipoylprotein + AMP + Diphosphate (R12433, EC 6.3.1.20). Catalysed by lipoate---protein ligase: lplA.
Dihydrolipoate => Dihydrolipoyl-AMP. ATP + Dihydrolipoate <=> Dihydrolipoyl-AMP + Diphosphate (R12434). Catalysed by lipoate---protein ligase: lplA.
(R)-Lipoate => Enzyme N6-(lipoyl)lysine. ATP + (R)-Lipoate + Lipoyl-carrier protein E2 <=> Enzyme N6-(lipoyl)lysine + AMP + Diphosphate (R12449, EC 6.3.1.20). Catalysed by lipoate---protein ligase: lplA.

The pathway described above: Lipoic acid metabolism - Vibrio cholerae O1 2012EL-2176
KEGG pathway vcq00785
Class: Metabolism > Metabolism of cofactors and vitamins

Modules complete in this genome
Glycine cleavage system (M00621)
Pyruvate oxidation, pyruvate => acetyl-CoA (M00307)
Lipoic acid biosynthesis, plants and bacteria, octanoyl-ACP => dihydrolipoyl-E2/H (M00881)
